Reactions with no subsystem in an organism or community that the file does not name (part 134 of 167)
Subsystem of consensus_com (YunliEricHsieh/IMIC), a genome-scale metabolic model of an organism or community that the file does not name. It holds 47517 reactions and 12005 genes.

- 2 MNXM1 + MNXM10 + MNXM1406 => MNXM8 + H2O + MNXM1378 in the cytosol_8. MNXR111060_c8_r, encoded by HLX50_19235.
- MNXM8 + MNXM1104726 => MNXM1 + MNXM10 + MNXM1103776 in the cytosol_8. MNXR188207_c8, encoded by HLX50_22870.
- 2 MNXM1 + MNXM10 + MNXM1107695 => MNXM8 + H2O + MNXM1105765 in the cytosol_8. MNXR189219_c8_r, no gene assigned.
- MNXM1 + H2O + MNXM1105765 => MNXM735438 + MNXM1105941 in the cytosol_8. MNXR192546_c8_r, no gene assigned.
- MNXM8 + MNXM1105941 => MNXM1 + MNXM10 + MNXM1102163 in the cytosol_8. MNXR189676_c8, encoded by HLX50_12795 or HLX50_12880.
- MNXM1 + MNXM10 + MNXM731056 => MNXM8 + MNXM731248 in the cytosol_8. MNXR145064_c8_r, no gene assigned.
- MNXM8 + MNXM1106166 => MNXM1 + MNXM10 + MNXM1104713 in the cytosol_8. MNXR192518_c8, encoded by HLX50_22870.
- MNXM1 + MNXM10 + MNXM1104585 => MNXM8 + MNXM1104693 in the cytosol_8. MNXR188214_c8_r, encoded by HLX50_05525.
- MNXM8 + MNXM741109 => MNXM1 + MNXM10 + MNXM1602 in the cytosol_8. MNXR100878_c8, encoded by HLX50_04185 or HLX50_19545.
- MNXM1 + MNXM10 + MNXM1093274 => MNXM8 + MNXM490899 + MNXM909 in the cytosol_8. MNXR101009_c8_r, encoded by HLX50_21315.
- MNXM8 + MNXM490899 + MNXM909 => MNXM1 + MNXM10 + MNXM1093274 in the cytosol_8. MNXR101009_c8, encoded by HLX50_21315.
- H2O + MNXM1093274 => MNXM1 + MNXM731834 + MNXM490899 in the cytosol_8. MNXR100353_c8, encoded by HLX50_04320 or HLX50_05165 or HLX50_07170 or HLX50_07430.
- 3 MNXM1 + MNXM2588 => MNXM5657 in the cytosol_8. MNXR112360_c8, encoded by HLX50_12235.
- MNXM5657 => 3 MNXM1 + MNXM2588 in the cytosol_8. MNXR112360_c8_r, encoded by HLX50_12235.
- 3 MNXM1 + MNXM1103601 => MNXM1103883 in the cytosol_8. MNXR112240_c8, encoded by HLX50_02025.
- MNXM1103883 => 3 MNXM1 + MNXM1103601 in the cytosol_8. MNXR112240_c8_r, encoded by HLX50_02025.
- MNXM1 + 2 H2O + MNXM6272 => MNXM729302 + MNXM331 in the cytosol_8. MNXR173257_c8, encoded by HLX50_08055.
- MNXM331 => MNXM741173 in the cytosol_8. MNXR100288_c8, encoded by HLX50_19515.
- MNXM741173 + MNXM817 => MNXM730 + MNXM741175 in the cytosol_8. MNXR102221_c8, encoded by HLX50_08000.
- MNXM3 + MNXM730 => MNXM40333 + MNXM1384 in the cytosol_8. MNXR95256_c8, encoded by HLX50_04920.
- MNXM1 + MNXM738702 + MNXM1384 => MNXM5 + MNXM9 + MNXM1062 in the cytosol_8. MNXR95530_c8, encoded by HLX50_20565.
- MNXM741173 + MNXM1062 => MNXM20 + MNXM817 in the cytosol_8. MNXR95388_c8_r, encoded by HLX50_19220 or HLX50_21180.
- MNXM735438 + MNXM20 + MNXM1106012 => MNXM13 + MNXM25 + MNXM1106064 in the cytosol_8. MNXR192118_c8, encoded by HLX50_05320 and HLX50_12215 and HLX50_21100.
- MNXM1 + MNXM25 + MNXM1105937 => MNXM1105762 + MNXM737340 in the cytosol_8. MNXR192660_c8, encoded by HLX50_20990 or HLX50_20995.
- MNXM1105762 + MNXM1106007 => MNXM1 + MNXM1093479 + MNXM1105937 in the cytosol_8. MNXR192397_c8_r, encoded by HLX50_08110.
- MNXM1 + MNXM1107192 + MNXM1105937 => MNXM1105762 + MNXM46 in the cytosol_8. MNXR192647_c8, encoded by HLX50_10455.
- MNXM1105762 + MNXM1104717 => MNXM1 + MNXM1103616 + MNXM1105937 in the cytosol_8. MNXR192173_c8_r, encoded by HLX50_08110.
- MNXM114 + MNXM1105937 => MNXM1105762 + MNXM1105060 in the cytosol_8. MNXR192608_c8, encoded by HLX50_11705.
- MNXM1105762 + MNXM1105060 => MNXM114 + MNXM1105937 in the cytosol_8. MNXR192608_c8_r, encoded by HLX50_11705.
- MNXM114 + MNXM3 + MNXM90667 => 2 MNXM1 + MNXM11 + MNXM728294 + MNXM732984 in the cytosol_8. MNXR146137_c8, encoded by HLX50_09250.
- MNXM1 + 2 H2O + MNXM5613 => MNXM729302 + MNXM1105731 in the cytosol_8. MNXR173339_c8, encoded by HLX50_08055.
- MNXM3 + 2 MNXM1105731 => MNXM1 + MNXM9 + MNXM40333 + MNXM1104679 in the cytosol_8. MNXR190644_c8, encoded by HLX50_08095.
- MNXM3 + MNXM1104679 + MNXM739165 => MNXM1 + MNXM9 + MNXM40333 + MNXM740296 in the cytosol_8. MNXR151761_c8, encoded by HLX50_22305.
- 2 MNXM1 + H2O + MNXM1015 => MNXM729302 + MNXM13 + MNXM162802 in the cytosol_8. MNXR109033_c8, encoded by HLX50_09170.
- 2 MNXM1 + H2O + MNXM1015 => MNXM729302 + MNXM13 + MNXM732376 in the cytosol_8. MNXR173403_c8, encoded by HLX50_09170.
- MNXM20 + MNXM732376 => MNXM741173 + MNXM305 in the cytosol_8. MNXR151409_c8, encoded by HLX50_07895 or HLX50_19220.
- MNXM8 + MNXM727276 + MNXM305 => MNXM10 + MNXM1106156 + MNXM13 in the cytosol_8. MNXR188437_c8, no gene assigned.
- MNXM1 + MNXM10 + MNXM46 => MNXM8 + MNXM1107192 in the cytosol_8. MNXR101439_c8_r, encoded by HLX50_23985.
- MNXM8 + MNXM1107192 => MNXM1 + MNXM10 + MNXM46 in the cytosol_8. MNXR101439_c8, encoded by HLX50_23985.
- MNXM1 + MNXM10 + MNXM1514 => MNXM8 + MNXM1407 in the cytosol_8. MNXR102495_c8_r, encoded by HLX50_07090.
- MNXM8 + MNXM1407 => MNXM1 + MNXM10 + MNXM1514 in the cytosol_8. MNXR102495_c8, encoded by HLX50_07090.
- MNXM1 + MNXM10 + MNXM1107898 => MNXM8 + MNXM1104463 in the cytosol_8. MNXR191291_c8_r, no gene assigned.
- MNXM8 + MNXM1104463 => MNXM1 + MNXM10 + MNXM1107898 in the cytosol_8. MNXR191291_c8, no gene assigned.
- MNXM1 + MNXM10 + MNXM729383 => MNXM8 + 2 MNXM490899 in the cytosol_8. MNXR100097_c8_r, encoded by HLX50_09600.
- MNXM310 + MNXM490899 => MNXM1093274 in the cytosol_8. MNXR100355_c8, encoded by HLX50_00035 or HLX50_20205.
- 2 MNXM490899 + MNXM732925 => MNXM1 + MNXM738068 + MNXM726339 + MNXM729383 in the cytosol_8. MNXR146396_c8, no gene assigned.
- MNXM1 + MNXM738783 => MNXM1106156 + MNXM13 in the cytosol_8. MNXR123164_c8, encoded by HLX50_00330 or HLX50_10095.
- MNXM1106156 + MNXM1104082 => MNXM727276 + MNXM1104105 in the cytosol_8. MNXR146395_c8, no gene assigned.
- MNXM727276 + MNXM1104105 => MNXM1106156 + MNXM1104082 in the cytosol_8. MNXR146395_c8_r, no gene assigned.
- MNXM1106156 + MNXM1104495 => MNXM727276 + MNXM726584 in the cytosol_8. MNXR189183_c8, no gene assigned.
- MNXM727276 + MNXM726584 => MNXM1106156 + MNXM1104495 in the cytosol_8. MNXR189183_c8_r, no gene assigned.
- MNXM1106156 + MNXM1103837 => MNXM727276 + MNXM1104147 in the cytosol_8. MNXR188833_c8, no gene assigned.
- MNXM727276 + MNXM1104147 => MNXM1106156 + MNXM726654 in the cytosol_8. MNXR134477_c8, encoded by HLX50_12035.
- MNXM727276 + MNXM1104147 => MNXM1106156 + MNXM1103837 in the cytosol_8. MNXR188833_c8_r, no gene assigned.
- MNXM8 + MNXM727276 + MNXM244 => MNXM10 + MNXM1104266 + MNXM13 in the cytosol_8. MNXR188441_c8, no gene assigned.
- 3 MNXM1 + 2 MNXM10 + MNXM1104890 => 2 MNXM8 + H2O + MNXM1104702 in the cytosol_8. MNXR152122_c8_r, encoded by HLX50_15930.
- H2O + MNXM1104702 => 2 MNXM1 + MNXM1104823 + MNXM1106068 in the cytosol_8. MNXR152257_c8, encoded by HLX50_04495 or HLX50_04930 or HLX50_19460.
- MNXM1104823 + MNXM1101902 => MNXM1104529 + MNXM733032 in the cytosol_8. MNXR152763_c8_r, encoded by HLX50_01915.
- MNXM732761 + MNXM1104529 => MNXM1 + MNXM1102128 + MNXM739668 in the cytosol_8. MNXR151858_c8, encoded by HLX50_22285 or HLX50_24055.
- MNXM741333 + MNXM1102128 => H2O + MNXM729075 + MNXM572 in the cytosol_8. MNXR146336_c8, encoded by HLX50_06915 or HLX50_21140.
- MNXM3 + MNXM572 => MNXM40333 + MNXM452 in the cytosol_8. MNXR101938_c8, encoded by HLX50_19485 or HLX50_21900.
- 2 MNXM40333 => MNXM3 + MNXM728294 in the cytosol_8. MNXR95450_c8_r, encoded by HLX50_19485.
- MNXM3 + MNXM704 => MNXM1 + MNXM40333 + MNXM266 in the cytosol_8. MNXR95433_c8, no gene assigned.
- 2 MNXM1 + 2 MNXM738702 + MNXM19347 => 2 H2O + 2 MNXM5 + MNXM1093360 in the cytosol_8. MNXR112800_c8, encoded by HLX50_09160.
- MNXM5 + MNXM89612 => MNXM1 + MNXM738702 + MNXM435 in the cytosol_8. MNXR95711_c8_r, encoded by HLX50_00235 or HLX50_16000.
- MNXM1 + MNXM738702 + MNXM1227 => MNXM5 + cpd90018 in the cytosol_8. MNXR191498_c8, encoded by HLX50_07270.
- MNXM5 + 2 MNXM490899 => MNXM1 + MNXM738702 + MNXM729383 in the cytosol_8. MNXR100098_c8_r, encoded by HLX50_09600.
- 2 MNXM1 + 2 MNXM169 + MNXM1168 => H2O + 2 MNXM178 + MNXM606 in the cytosol_8. MNXR177766_c8, encoded by HLX50_21920.
- H2O + MNXM606 + MNXM1105930 => 2 MNXM1 + MNXM1168 + MNXM1107626 in the cytosol_8. MNXR192291_c8, encoded by HLX50_21920.
- 2 MNXM1 + MNXM1168 + MNXM1107626 => H2O + MNXM606 + MNXM1105930 in the cytosol_8. MNXR192291_c8_r, encoded by HLX50_21920.
- MNXM1168 + MNXM727373 => H2O + MNXM606 + MNXM727363 in the cytosol_8. MNXR145182_c8, encoded by HLX50_21920.
- 2 MNXM490899 + MNXM727363 => MNXM729383 + MNXM727373 in the cytosol_8. MNXR145133_c8_r, encoded by HLX50_00165.
- MNXM1 + MNXM729383 + MNXM735978 + MNXM5434 => 2 MNXM490899 + MNXM1622 in the cytosol_8. MNXR109550_c8_r, encoded by HLX50_22270.
- 2 MNXM490899 + MNXM1622 => MNXM1 + MNXM729383 + MNXM735978 + MNXM5434 in the cytosol_8. MNXR109550_c8, encoded by HLX50_22270.
- MNXM1 + MNXM731940 => MNXM13 + MNXM727677 in the cytosol_8. MNXR145493_c8, encoded by HLX50_10095 or HLX50_22520.
- MNXM727276 + MNXM727677 => MNXM1104266 + MNXM740696 in the cytosol_8. MNXR152849_c8_r, encoded by HLX50_01035 or HLX50_03260 or HLX50_03455 or HLX50_09545 or HLX50_14990 or HLX50_20295 or HLX50_22670 and HLX50_12590 or HLX50_12605 or HLX50_12615 or HLX50_12620 and HLX50_12595 or HLX50_12600.
- MNXM9 + MNXM1104266 + MNXM40333 => MNXM3 + MNXM727276 + MNXM26 in the cytosol_8. MNXR106436_c8_r, encoded by HLX50_09425.
- MNXM1 + MNXM26 + MNXM731932 => MNXM732923 + MNXM731457 in the cytosol_8. MNXR134492_c8_r, encoded by HLX50_02140.
- MNXM732923 + MNXM731457 => MNXM1 + MNXM26 + MNXM731932 in the cytosol_8. MNXR134492_c8, encoded by HLX50_02140.
- MNXM1 + MNXM83 + MNXM1102546 => MNXM11 + MNXM7283 in the cytosol_8. MNXR112247_c8, encoded by HLX50_20120.
- MNXM83 + MNXM7283 => MNXM1 + MNXM11 + MNXM7286 in the cytosol_8. MNXR112248_c8, encoded by HLX50_20120.
- MNXM1 + MNXM738702 + MNXM17203 => MNXM5 + MNXM8527 in the cytosol_8. MNXR182036_c8, encoded by HLX50_22555.
- MNXM5 + MNXM6020 => MNXM1 + MNXM738702 + MNXM1091872 in the cytosol_8. MNXR162568_c8_r, encoded by HLX50_10105.
- MNXM1 + MNXM735592 + MNXM10103 => MNXM1104082 + MNXM735910 in the cytosol_8. rxn90079_c8, encoded by HLX50_02025.
- MNXM1 + MNXM727182 + MNXM163192 => MNXM1103837 + cpd90013 in the cytosol_8. rxn90080_c8, encoded by HLX50_02025.
- 2 MNXM1 + MNXM107 + MNXM731962 => H2O + MNXM731953 + MNXM1107903 in the cytosol_8. rxn90093_c8, encoded by HLX50_22410.
- MNXM731834 + 2 MNXM731953 => 2 MNXM1 + MNXM23 + 2 MNXM731962 in the cytosol_8. MNXR151787_c8, encoded by HLX50_08140 and HLX50_21235 and HLX50_21240.
- 2 MNXM1 + 2 MNXM169 => 2 MNXM178 + MNXM1108018 in the cytosol_8. MNXR100757_c8, encoded by HLX50_23000 or HLX50_12370.
- MNXM1 + MNXM728548 + MNXM734522 => MNXM740696 + MNXM737416 in the cytosol_8. MNXR151279_c8, encoded by HLX50_19760.
- MNXM1103718 + MNXM737416 => MNXM1 + MNXM11 + MNXM736330 in the cytosol_8. MNXR153303_c8, encoded by HLX50_20115.
- MNXM1 + MNXM727276 + MNXM7607 => MNXM1104352 + MNXM740696 in the cytosol_8. MNXR134954_c8, encoded by HLX50_10110.
- MNXM1104352 + MNXM66 => MNXM727276 + MNXM734212 in the cytosol_8. MNXR127022_c8, encoded by HLX50_19505.
- MNXM8 + MNXM727276 + MNXM732866 => MNXM10 + MNXM13 + MNXM1104531 in the cytosol_8. MNXR188587_c8, encoded by HLX50_19075.
- 3 MNXM1 + 2 MNXM10 + MNXM740283 => 2 MNXM8 + H2O + MNXM1104529 in the cytosol_8. MNXR146927_c8_r, encoded by HLX50_12885.
- MNXM1104529 => MNXM1100890 in the cytosol_8. MNXR146642_c8, encoded by HLX50_23620.
- MNXM1100890 => MNXM1104529 in the cytosol_8. MNXR146642_c8_r, encoded by HLX50_23620.
- MNXM1104529 => MNXM1101258 in the cytosol_8. MNXR151539_c8, encoded by HLX50_12855 or HLX50_23230.
- H2O + MNXM1101258 => MNXM1105881 + MNXM1102128 in the cytosol_8. MNXR152324_c8, encoded by HLX50_12855 or HLX50_23230.
- MNXM741334 + MNXM1102128 => H2O + MNXM572 + MNXM729079 in the cytosol_8. MNXR146335_c8, encoded by HLX50_23685 and HLX50_18610.
- MNXM40333 + MNXM572 => MNXM3 + MNXM234 in the cytosol_8. MNXR105160_c8_r, encoded by HLX50_10080 or HLX50_20130.
- H2O + MNXM234 => MNXM9 + MNXM492 in the cytosol_8. MNXR102028_c8, encoded by HLX50_10805 or HLX50_19130.
- MNXM3 + MNXM492 => MNXM1 + MNXM40333 + MNXM234 in the cytosol_8. MNXR97817_c8, no gene assigned.
- 2 MNXM1 + MNXM742 => MNXM729302 + MNXM13 in the cytosol_8. MNXR96481_c8, no gene assigned.
- MNXM1 + MNXM738702 + MNXM10116 => MNXM5 + MNXM10035 in the cytosol_8. MNXR134956_c8, encoded by HLX50_10105.
- MNXM10035 => H2O + MNXM9168 in the cytosol_8. MNXR134957_c8, encoded by HLX50_20085.
- H2O + MNXM9168 => MNXM10035 in the cytosol_8. MNXR134957_c8_r, encoded by HLX50_20085.
- MNXM5 + MNXM10035 => MNXM1 + MNXM738702 + MNXM10116 in the cytosol_8. MNXR134956_c8_r, encoded by HLX50_10105.
- 2 MNXM1 + MNXM11395 => MNXM13 + MNXM7306 in the cytosol_8. MNXR136233_c8, encoded by HLX50_20470.
- 2 MNXM1 + MNXM11361 => MNXM13 + MNXM7295 in the cytosol_8. MNXR136232_c8, encoded by HLX50_20470.
- 2 MNXM1 + MNXM11397 => MNXM13 + MNXM7307 in the cytosol_8. MNXR136231_c8, encoded by HLX50_20470.
- MNXM1 + MNXM738702 + MNXM735438 + MNXM90440 => H2O + MNXM5 + MNXM1104278 in the cytosol_8. MNXR149443_c8, encoded by HLX50_19375.
- MNXM1102072 + MNXM1104278 => MNXM1 + MNXM1102167 + MNXM232 in the cytosol_8. MNXR149256_c8, encoded by HLX50_09390.
- 2 MNXM1 + MNXM11399 => MNXM13 + MNXM7308 in the cytosol_8. MNXR136230_c8, encoded by HLX50_20470.
- 2 MNXM1 + MNXM11359 => MNXM13 + MNXM7294 in the cytosol_8. MNXR136229_c8, encoded by HLX50_20470.
- MNXM1 + MNXM741173 => MNXM192 + MNXM13 in the cytosol_8. MNXR95942_c8, encoded by HLX50_06480.
- 2 MNXM1 + MNXM1104857 => MNXM726711 + MNXM740871 in the cytosol_8. MNXR146433_c8, encoded by HLX50_04270.
- MNXM726711 + MNXM164684 => 2 MNXM1 + MNXM53152 in the cytosol_8. MNXR114626_c8, encoded by HLX50_10320.
- 2 MNXM1 + MNXM11393 => MNXM13 + MNXM7305 in the cytosol_8. MNXR136228_c8, encoded by HLX50_20470.
- MNXM1 + MNXM1094294 + MNXM8887 => MNXM796 + MNXM12257 in the cytosol_8. MNXR122143_c8, encoded by HLX50_22960.
- MNXM796 + MNXM12257 => MNXM1 + MNXM1094294 + MNXM8887 in the cytosol_8. MNXR122143_c8_r, encoded by HLX50_22960.
- MNXM1 + MNXM738702 + MNXM727019 => MNXM5 + MNXM727159 in the cytosol_8. MNXR176056_c8, encoded by HLX50_04290.
- MNXM5 + MNXM6018 => MNXM1 + MNXM738702 + MNXM1091917 in the cytosol_8. MNXR162571_c8_r, encoded by HLX50_10105.
- MNXM1 + MNXM738702 + MNXM725938 => MNXM5 + MNXM725916 in the cytosol_8. MNXR150756_c8, encoded by HLX50_05525 or HLX50_10105.
- MNXM5 + MNXM4930 => MNXM1 + MNXM738702 + MNXM1093448 in the cytosol_8. MNXR188806_c8_r, encoded by HLX50_10105.
- 2 MNXM1 + MNXM1101289 + MNXM4961 => MNXM11 + MNXM13 + MNXM662 in the cytosol_8. MNXR114031_c8, encoded by HLX50_20585.
- MNXM1 + MNXM8 + 2 MNXM726711 => MNXM10 + 2 MNXM726712 in the cytosol_8. MNXR106384_c8, no gene assigned.
- MNXM1 + MNXM10 + MNXM20 + MNXM1106164 => MNXM8 + H2O + MNXM735171 in the cytosol_8. MNXR188816_c8_r, encoded by HLX50_06415.
- MNXM8 + H2O + MNXM735171 => MNXM1 + MNXM10 + MNXM20 + MNXM1106164 in the cytosol_8. MNXR188816_c8, encoded by HLX50_06415.
- MNXM1 + MNXM10 + MNXM281 => MNXM8 + MNXM1103936 in the cytosol_8. MNXR190916_c8_r, encoded by HLX50_01315 or HLX50_08790 or HLX50_21035.
- MNXM1 + MNXM1103936 + MNXM257 + MNXM1105928 => MNXM234 + MNXM1107623 + MNXM1102150 in the cytosol_8. MNXR191201_c8_r, encoded by HLX50_21030.
- MNXM234 + MNXM1102150 => MNXM281 + MNXM257 in the cytosol_8. MNXR188916_c8, encoded by HLX50_21030.
- MNXM3 + MNXM257 => MNXM40333 + MNXM152 in the cytosol_8. MNXR97804_c8, encoded by HLX50_10080.
- MNXM3 + MNXM152 => MNXM40333 + MNXM394 in the cytosol_8. MNXR101937_c8, encoded by HLX50_19485 or HLX50_21900.
- H2O + MNXM394 => MNXM1 + MNXM11 + MNXM257 in the cytosol_8. MNXR97809_c8, encoded by HLX50_07670 or HLX50_19460.
- MNXM1 + MNXM957 + H2O => MNXM1714 in the cytosol_8. MNXR108046_c8_r, spontaneous (no gene).
- MNXM1714 => MNXM1 + MNXM957 + H2O in the cytosol_8. MNXR108046_c8, spontaneous (no gene).
- MNXM1 + MNXM465 => H2O + MNXM252 in the cytosol_8. MNXR97428_c8_r, encoded by HLX50_09440 or HLX50_11265.
- MNXM232 + MNXM252 => MNXM191 + MNXM235 in the cytosol_8. MNXR97418_c8, encoded by HLX50_12115.
- MNXM1104453 + MNXM235 => MNXM11 + MNXM1103557 in the cytosol_8. MNXR188600_c8_r, encoded by HLX50_04420.
- MNXM737340 + MNXM252 => MNXM25 + MNXM235 in the cytosol_8. MNXR97425_c8, encoded by HLX50_12115.
- MNXM1103802 + MNXM25 => MNXM1104774 + MNXM729595 in the cytosol_8. MNXR188565_c8_r, encoded by HLX50_21840 or (HLX50_21835 and HLX50_21840).
- MNXM9 + MNXM1104774 + MNXM40333 => MNXM3 + MNXM727276 + MNXM25 in the cytosol_8. MNXR188878_c8_r, encoded by HLX50_09710 or (HLX50_20955 and HLX50_20960).
- MNXM25 + MNXM732898 => 4 MNXM1 + MNXM1104774 + MNXM217 in the cytosol_8. MNXR104614_c8_r, encoded by HLX50_15205.
- MNXM1 + MNXM738702 + MNXM2124 => MNXM5 + MNXM694 in the cytosol_8. MNXR97797_c8_r, encoded by HLX50_03905.
- MNXM5 + MNXM602 => MNXM1 + MNXM738702 + MNXM611 in the cytosol_8. MNXR104378_c8_r, encoded by HLX50_21665.
- 2 MNXM1 + MNXM738702 + MNXM1406 => H2O + MNXM5 + MNXM1378 in the cytosol_8. MNXR100113_c8_r, encoded by HLX50_19235.
- MNXM5 + MNXM735341 => MNXM1 + MNXM738702 + MNXM1107985 in the cytosol_8. MNXR107916_c8_r, encoded by HLX50_09540 or HLX50_09810.
- MNXM1 + MNXM29 + MNXM738068 => H2O + MNXM1093058 in the cytosol_8. MNXR157861_c8_r, encoded by HLX50_06125.
- H2O + MNXM1093058 => MNXM1 + MNXM29 + MNXM738068 in the cytosol_8. MNXR157861_c8, encoded by HLX50_06125.
- MNXM1 + MNXM29 + MNXM1106762 => H2O + MNXM1093060 in the cytosol_8. MNXR157872_c8_r, encoded by HLX50_06125.
- H2O + MNXM1093060 => MNXM1 + MNXM29 + MNXM1106762 in the cytosol_8. MNXR157872_c8, encoded by HLX50_06125.
- 2 MNXM1106762 => H2O + MNXM729832 in the cytosol_8. MNXR191131_c8_r, encoded by HLX50_07235 or HLX50_22625.
- H2O + MNXM729832 => 2 MNXM1106762 in the cytosol_8. MNXR191131_c8, encoded by HLX50_07235 or HLX50_22625.
- MNXM1 + MNXM29 + MNXM741664 => H2O + MNXM1093062 in the cytosol_8. MNXR157881_c8_r, encoded by HLX50_06125.
- H2O + MNXM1093062 => MNXM1 + MNXM29 + MNXM741664 in the cytosol_8. MNXR157881_c8, encoded by HLX50_06125.
- MNXM1 + MNXM29 + MNXM76 => H2O + MNXM1093063 in the cytosol_8. MNXR157886_c8_r, encoded by HLX50_06125.
- H2O + MNXM1093063 => MNXM1 + MNXM29 + MNXM76 in the cytosol_8. MNXR157886_c8, encoded by HLX50_06125.
- MNXM1 + MNXM60 => H2O + MNXM13 in the cytosol_8. MNXR100482_c8_r, encoded by HLX50_07710 (can also be spontaneous).
- MNXM1 + MNXM1108206 + MNXM737312 => MNXM46 + MNXM696 in the cytosol_8. MNXR147400_c8_r, no gene assigned.
- MNXM3 + MNXM46 => MNXM40333 + MNXM73 + MNXM13 in the cytosol_8. MNXR103099_c8, encoded by HLX50_03075 or HLX50_19645.
- MNXM40333 + MNXM1103285 => MNXM728294 + MNXM1103553 in the cytosol_8. MNXR190581_c8_r, encoded by HLX50_19485.
- H2O + MNXM1103553 => MNXM1 + MNXM9 + MNXM1103285 in the cytosol_8. MNXR188537_c8, encoded by HLX50_11275 or HLX50_12415 or HLX50_20410 or HLX50_20455 or HLX50_23135 or (HLX50_12415 and HLX50_22715).
- MNXM40333 + MNXM1103285 => MNXM3 + MNXM1101285 in the cytosol_8. MNXR188119_c8_r, encoded by HLX50_22065.
- MNXM3 => MNXM11 + MNXM243 in the cytosol_8. MNXR95444_c8, encoded by HLX50_04645 or HLX50_05235.
- H2O + MNXM243 => MNXM1 + MNXM728294 in the cytosol_8. MNXR95886_c8, encoded by HLX50_02260 or HLX50_03505 or HLX50_10250 or HLX50_16345 or HLX50_19780 or HLX50_22490.
- MNXM1 + MNXM738702 + MNXM2124 => MNXM5 + MNXM737787 in the cytosol_8. MNXR101242_c8_r, encoded by HLX50_03905.
- MNXM5 + MNXM735225 => MNXM1 + MNXM738702 + MNXM3506 in the cytosol_8. MNXR110357_c8_r, encoded by HLX50_09540 or HLX50_09810.
- MNXM1 + MNXM1105881 + MNXM1102128 => H2O + MNXM1104529 in the cytosol_8. MNXR189886_c8_r, encoded by HLX50_15320 or HLX50_23230.
- 2 MNXM8 + H2O + MNXM1104529 => 3 MNXM1 + 2 MNXM10 + MNXM740283 in the cytosol_8. MNXR146927_c8, encoded by HLX50_12885.
- MNXM1 + MNXM10 + MNXM1108073 => MNXM8 + MNXM9 + MNXM739946 in the cytosol_8. MNXR191943_c8_r, encoded by HLX50_08465 or HLX50_19205.
- MNXM77 + MNXM739946 => MNXM1106095 in the cytosol_8. MNXR153519_c8_r, no gene assigned.
- MNXM735090 + MNXM739946 => MNXM730763 in the cytosol_8. MNXR151536_c8_r, encoded by HLX50_04210 and HLX50_04215.
- MNXM730763 => MNXM739945 + MNXM735090 in the cytosol_8. MNXR151535_c8, encoded by HLX50_04215.
- MNXM737787 + MNXM735090 => H2O + MNXM741553 in the cytosol_8. MNXR146597_c8, encoded by HLX50_04210.
- MNXM3 + MNXM741553 + MNXM90755 => MNXM1 + MNXM11 + MNXM728294 + MNXM741203 in the cytosol_8. MNXR146604_c8, encoded by HLX50_20950.
- MNXM1 + MNXM3 + MNXM2949 => MNXM40333 + MNXM56896 in the cytosol_8. MNXR106406_c8_r, encoded by HLX50_22065.
- MNXM40333 + MNXM1177 => MNXM3 + MNXM1108206 in the cytosol_8. MNXR96085_c8_r, encoded by HLX50_19095 or HLX50_22650.
- MNXM1108206 + MNXM232 => MNXM1 + MNXM191 + MNXM599 in the cytosol_8. MNXR96091_c8, encoded by HLX50_06800.
- MNXM1 + MNXM1101977 + MNXM1128 => MNXM1102072 in the cytosol_8. MNXR190555_c8_r, encoded by HLX50_07185.
- MNXM1102072 + MNXM2152 => MNXM1102167 + MNXM739345 in the cytosol_8. MNXR149828_c8, encoded by HLX50_04270 or HLX50_22380.
- MNXM1102072 + MNXM739345 => MNXM1 + MNXM1102167 + MNXM1290 in the cytosol_8. MNXR145912_c8, encoded by HLX50_01605.
- 2 MNXM1 + MNXM78362 => MNXM1108136 + MNXM726711 in the cytosol_8. MNXR134211_c8_r, encoded by HLX50_10320.
- MNXM726711 + MNXM740871 => 2 MNXM1 + MNXM1104857 in the cytosol_8. MNXR146433_c8_r, encoded by HLX50_04270.
- MNXM1 + MNXM738702 + MNXM1106093 => MNXM5 + MNXM727276 + MNXM244 in the cytosol_8. MNXR106663_c8_r, encoded by HLX50_10420.
- MNXM1 + MNXM10 + MNXM244 => MNXM8 + MNXM872 in the cytosol_8. MNXR94902_c8_r, encoded by HLX50_09770 or HLX50_23190.
- MNXM8 + MNXM872 => MNXM1 + MNXM10 + MNXM244 in the cytosol_8. MNXR94902_c8, encoded by HLX50_09770 or HLX50_23190.
- MNXM1 + MNXM10 + MNXM1102164 => MNXM8 + MNXM1105941 in the cytosol_8. MNXR189677_c8_r, encoded by HLX50_12765 or HLX50_12795.
- MNXM8 + MNXM1105941 => MNXM1 + MNXM10 + MNXM1102164 in the cytosol_8. MNXR189677_c8, encoded by HLX50_12765 or HLX50_12795.
- 2 MNXM1 + MNXM10 + MNXM164 => MNXM8 + H2O + MNXM577 in the cytosol_8. MNXR105209_c8_r, encoded by HLX50_05355 or HLX50_09775 or HLX50_10420 or HLX50_18945 or HLX50_19225.
- MNXM8 + H2O + MNXM577 => 2 MNXM1 + MNXM10 + MNXM164 in the cytosol_8. MNXR105209_c8, encoded by HLX50_05355 or HLX50_09775 or HLX50_10420 or HLX50_18945 or HLX50_19225.
- 2 MNXM1 + MNXM10 + MNXM217 => MNXM8 + H2O + MNXM371 in the cytosol_8. MNXR96365_c8_r, encoded by HLX50_05355 or HLX50_09775 or HLX50_10420 or HLX50_18945 or HLX50_19225.
- MNXM8 + H2O + MNXM371 => 2 MNXM1 + MNXM10 + MNXM217 in the cytosol_8. MNXR96365_c8, encoded by HLX50_05355 or HLX50_09775 or HLX50_10420 or HLX50_18945 or HLX50_19225.
- MNXM1 + MNXM10 + MNXM734590 => MNXM8 + MNXM1107139 in the cytosol_8. MNXR107167_c8_r, encoded by HLX50_18905.
- MNXM8 + MNXM1107139 => MNXM1 + MNXM10 + MNXM734590 in the cytosol_8. MNXR107167_c8, encoded by HLX50_18905.
- MNXM1 + MNXM10 + MNXM315 => MNXM8 + MNXM1100481 in the cytosol_8. MNXR147471_c8_r, encoded by HLX50_11865.
- MNXM8 + MNXM1100481 => MNXM1 + MNXM10 + MNXM315 in the cytosol_8. MNXR147471_c8, encoded by HLX50_11865.
- 2 MNXM1 + MNXM10 + MNXM1107683 => MNXM8 + H2O + MNXM1105990 in the cytosol_8. MNXR146215_c8_r, encoded by HLX50_02045.
- MNXM8 + H2O + MNXM1105990 => 2 MNXM1 + MNXM10 + MNXM1107683 in the cytosol_8. MNXR146215_c8, encoded by HLX50_02045.
- MNXM1 + MNXM10 + MNXM1105990 => MNXM8 + MNXM1102094 in the cytosol_8. MNXR189842_c8_r, encoded by HLX50_21315.
- MNXM8 + MNXM1102094 => MNXM1 + MNXM10 + MNXM1105990 in the cytosol_8. MNXR189842_c8, encoded by HLX50_21315.
- MNXM1 + MNXM10 + MNXM617 => MNXM8 + MNXM281 in the cytosol_8. MNXR97399_c8_r, encoded by HLX50_01315 or HLX50_08790 or HLX50_21035.
- MNXM8 + MNXM1608 => MNXM10 + MNXM23 + MNXM13 in the cytosol_8. MNXR101339_c8, encoded by HLX50_19545.
- MNXM1 + MNXM10 + MNXM732880 => MNXM8 + MNXM1118 in the cytosol_8. MNXR107413_c8_r, encoded by HLX50_18905.
- MNXM8 + MNXM1118 => MNXM1 + MNXM10 + MNXM732880 in the cytosol_8. MNXR107413_c8, encoded by HLX50_18905.
- MNXM1 + MNXM10 + MNXM1467 => MNXM8 + MNXM1137655 in the cytosol_8. MNXR195417_c8_r, encoded by HLX50_11870.
- MNXM8 + MNXM1137655 => MNXM1 + MNXM10 + MNXM1467 in the cytosol_8. MNXR195417_c8, encoded by HLX50_11870.
- MNXM1 + MNXM10 + MNXM1137655 => MNXM8 + MNXM3413 in the cytosol_8. MNXR195419_c8_r, encoded by HLX50_11870.
- MNXM8 + MNXM3413 => MNXM1 + MNXM10 + MNXM1137655 in the cytosol_8. MNXR195419_c8, encoded by HLX50_11870.
- MNXM1 + MNXM10 + MNXM734122 => MNXM8 + MNXM733896 in the cytosol_8. MNXR145252_c8_r, encoded by HLX50_09400.
- MNXM8 + MNXM733896 => MNXM1 + MNXM10 + MNXM734122 in the cytosol_8. MNXR145252_c8, encoded by HLX50_09400.
- MNXM1 + MNXM10 + MNXM1637 => MNXM8 + MNXM1105737 in the cytosol_8. MNXR147647_c8_r, encoded by HLX50_02690.
- MNXM8 + MNXM1105737 => MNXM1 + MNXM10 + MNXM1637 in the cytosol_8. MNXR147647_c8, encoded by HLX50_02690.
- MNXM1 + MNXM10 + MNXM737266 => MNXM8 + H2O + MNXM473 in the cytosol_8. MNXR152947_c8_r, encoded by HLX50_05355 or HLX50_09775 or HLX50_10420 or HLX50_18945 or HLX50_19225.
- MNXM1 + MNXM10 + MNXM473 => MNXM8 + MNXM2476 in the cytosol_8. MNXR95722_c8_r, encoded by HLX50_21315.
- MNXM8 + MNXM2476 => MNXM1 + MNXM10 + MNXM473 in the cytosol_8. MNXR95722_c8, encoded by HLX50_21315.
- 2 MNXM1 + MNXM10 + MNXM850 => MNXM8 + H2O + MNXM4270 in the cytosol_8. MNXR105348_c8_r, encoded by HLX50_05355 or HLX50_09775 or HLX50_10420 or HLX50_18945 or HLX50_19225.
- MNXM8 + H2O + MNXM4270 => 2 MNXM1 + MNXM10 + MNXM850 in the cytosol_8. MNXR105348_c8, encoded by HLX50_05355 or HLX50_09775 or HLX50_10420 or HLX50_18945 or HLX50_19225.
- 2 MNXM1 + MNXM10 + MNXM735208 => MNXM8 + H2O + MNXM479 in the cytosol_8. MNXR95004_c8_r, encoded by HLX50_05355 or HLX50_09775 or HLX50_10420 or HLX50_18945 or HLX50_19225.
- MNXM8 + H2O + MNXM479 => 2 MNXM1 + MNXM10 + MNXM735208 in the cytosol_8. MNXR95004_c8, encoded by HLX50_05355 or HLX50_09775 or HLX50_10420 or HLX50_18945 or HLX50_19225.
- 2 MNXM1 + MNXM10 + MNXM730246 => MNXM8 + H2O + MNXM726701 in the cytosol_8. MNXR151464_c8_r, encoded by HLX50_05355 or HLX50_09775 or HLX50_10420 or HLX50_18945 or HLX50_19225.
- H2O + MNXM726701 => MNXM1 + MNXM39 + MNXM1107795 in the cytosol_8. MNXR145228_c8, encoded by HLX50_16370 or HLX50_17350.
- MNXM1 + MNXM738702 + MNXM75 => MNXM5 + MNXM1108092 in the cytosol_8. MNXR95726_c8_r, encoded by HLX50_09540 or HLX50_09810.
- MNXM1108092 + MNXM723089 => MNXM75 + MNXM13204 in the cytosol_8. MNXR173721_c8, encoded by HLX50_18950.
- 2 MNXM731953 + MNXM13204 => 2 MNXM1 + 2 MNXM731962 + MNXM723089 in the cytosol_8. MNXR152585_c8, encoded by HLX50_22775 and HLX50_22770.
- 2 MNXM1 + MNXM738702 + MNXM164 => H2O + MNXM5 + MNXM577 in the cytosol_8. MNXR106904_c8_r, encoded by HLX50_07855.
- MNXM5 + MNXM739671 => MNXM1 + MNXM738702 + MNXM4498 in the cytosol_8. MNXR141366_c8_r, encoded by HLX50_09540 or HLX50_09810.
- MNXM1 + MNXM738702 + MNXM730221 => MNXM5 + MNXM726662 in the cytosol_8. MNXR143465_c8_r, encoded by HLX50_11865.
- MNXM5 + MNXM5389 => MNXM1 + MNXM738702 + MNXM6837 in the cytosol_8. MNXR94943_c8_r, encoded by HLX50_10105.
- 2 MNXM1 + MNXM738702 + MNXM217 => H2O + MNXM5 + MNXM371 in the cytosol_8. MNXR106982_c8_r, encoded by HLX50_07855.
- MNXM727657 + MNXM371 => MNXM1106179 in the cytosol_8. MNXR107164_c8_r, encoded by HLX50_09770 or HLX50_23190.
- MNXM1106179 => MNXM727657 + MNXM371 in the cytosol_8. MNXR107164_c8, encoded by HLX50_09770 or HLX50_23190.
- MNXM727657 + MNXM736420 => MNXM728224 in the cytosol_8. MNXR147845_c8_r, encoded by HLX50_09770 or HLX50_23190.
- MNXM728224 => MNXM727657 + MNXM736420 in the cytosol_8. MNXR147845_c8, encoded by HLX50_09770 or HLX50_23190.
- MNXM5 + MNXM5390 => MNXM1 + MNXM738702 + MNXM6838 in the cytosol_8. MNXR94945_c8_r, encoded by HLX50_10105.
- MNXM1 + MNXM738702 + MNXM732880 => MNXM5 + MNXM1118 in the cytosol_8. MNXR147598_c8_r, encoded by HLX50_09540 or HLX50_09810.
- MNXM5 + MNXM6556 => MNXM1 + MNXM738702 + MNXM6839 in the cytosol_8. MNXR94947_c8_r, encoded by HLX50_10105.
- MNXM1 + MNXM738702 + MNXM734122 => MNXM5 + MNXM733896 in the cytosol_8. MNXR191429_c8_r, encoded by HLX50_09400.
- MNXM5 + MNXM735183 => MNXM1 + MNXM738702 + MNXM3491 in the cytosol_8. MNXR152668_c8_r, encoded by HLX50_10105.
- MNXM1 + MNXM738702 + MNXM737266 => H2O + MNXM5 + MNXM473 in the cytosol_8. MNXR152945_c8_r, encoded by HLX50_05355 or HLX50_09775 or HLX50_10420 or HLX50_18945 or HLX50_19225.
- MNXM5 + MNXM6557 => MNXM1 + MNXM738702 + MNXM6840 in the cytosol_8. MNXR94949_c8_r, encoded by HLX50_10105.
- MNXM1 + MNXM738702 + MNXM732881 => MNXM5 + MNXM1118 in the cytosol_8. MNXR147597_c8_r, encoded by HLX50_09540 or HLX50_09810.
- MNXM5 + MNXM5679 => MNXM1 + MNXM738702 + MNXM5959 in the cytosol_8. MNXR135778_c8_r, encoded by HLX50_04290.
- MNXM1 + MNXM738702 + MNXM858 => MNXM5 + MNXM880 in the cytosol_8. MNXR107603_c8_r, encoded by HLX50_09540 or HLX50_09810.
- MNXM5 + MNXM1469 => MNXM1 + MNXM738702 + MNXM5960 in the cytosol_8. MNXR135780_c8_r, encoded by HLX50_04290.
- MNXM1 + MNXM738702 + MNXM518 => MNXM5 + MNXM1686 in the cytosol_8. MNXR107662_c8_r, encoded by HLX50_09540 or HLX50_09810.
- MNXM5 + MNXM728537 => MNXM1 + MNXM738702 + MNXM728711 in the cytosol_8. MNXR135782_c8_r, encoded by HLX50_04290.
- 2 MNXM1 + MNXM738702 + MNXM735208 => H2O + MNXM5 + MNXM479 in the cytosol_8. MNXR95016_c8_r, encoded by HLX50_05355 or HLX50_09775 or HLX50_10420 or HLX50_18945 or HLX50_19225.
- MNXM1 + MNXM10 + MNXM479 => MNXM8 + MNXM4964 in the cytosol_8. MNXR108795_c8_r, encoded by HLX50_21315.
- MNXM8 + MNXM4964 => MNXM1 + MNXM10 + MNXM479 in the cytosol_8. MNXR108795_c8, encoded by HLX50_21315.
- 2 MNXM1 + MNXM10 + MNXM2422 => MNXM8 + H2O + MNXM2716 in the cytosol_8. MNXR107839_c8_r, encoded by HLX50_05355 or HLX50_09775 or HLX50_10420 or HLX50_18945 or HLX50_19225.
- MNXM8 + H2O + MNXM2716 => 2 MNXM1 + MNXM10 + MNXM2422 in the cytosol_8. MNXR107839_c8, encoded by HLX50_05355 or HLX50_09775 or HLX50_10420 or HLX50_18945 or HLX50_19225.
- 2 MNXM1 + MNXM10 + MNXM730078 => MNXM8 + H2O + MNXM1593 in the cytosol_8. MNXR107840_c8_r, encoded by HLX50_18945 or HLX50_19225.
- MNXM8 + H2O + MNXM1593 => 2 MNXM1 + MNXM10 + MNXM730078 in the cytosol_8. MNXR107840_c8, encoded by HLX50_18945 or HLX50_19225.
- MNXM1 + MNXM10 + MNXM735455 => MNXM8 + MNXM1281 in the cytosol_8. MNXR147964_c8_r, encoded by HLX50_10720.
- MNXM8 + MNXM1281 => MNXM1 + MNXM10 + MNXM735455 in the cytosol_8. MNXR147964_c8, encoded by HLX50_10720.
- MNXM1 + MNXM10 + MNXM909 => MNXM8 + MNXM90191 in the cytosol_8. MNXR95713_c8_r, encoded by HLX50_18905.
- MNXM8 + H2O => 2 MNXM1 + MNXM728294 + MNXM355 in the cytosol_8. MNXR145755_c8, encoded by HLX50_19510 or HLX50_20915.
- MNXM1 + MNXM1101977 + MNXM408 => MNXM1103325 + MNXM124 in the cytosol_8. MNXR190714_c8_r, encoded by HLX50_04535.
- MNXM1103325 + MNXM124 => MNXM1 + MNXM1101977 + MNXM408 in the cytosol_8. MNXR190714_c8, encoded by HLX50_04535.
- MNXM1 + MNXM1101977 + MNXM6170 => MNXM1103325 + MNXM943 in the cytosol_8. MNXR190692_c8_r, encoded by HLX50_04535.
- MNXM1103325 + MNXM943 => MNXM1 + MNXM1101977 + MNXM6170 in the cytosol_8. MNXR190692_c8, encoded by HLX50_04535.
- 2 MNXM1 + MNXM10 + MNXM268 => MNXM8 + H2O + MNXM741240 in the cytosol_8. MNXR151529_c8_r, encoded by HLX50_12595 or HLX50_12600.
- MNXM8 + H2O + MNXM741240 => 2 MNXM1 + MNXM10 + MNXM268 in the cytosol_8. MNXR151529_c8, encoded by HLX50_12595 or HLX50_12600.
- 2 MNXM1 + MNXM10 + MNXM1312 => MNXM8 + H2O + MNXM1895 in the cytosol_8. MNXR100083_c8_r, encoded by HLX50_05355 or HLX50_09775 or HLX50_10420 or HLX50_18945 or HLX50_19225.
- MNXM8 + H2O + MNXM1895 => 2 MNXM1 + MNXM10 + MNXM1312 in the cytosol_8. MNXR100083_c8, encoded by HLX50_05355 or HLX50_09775 or HLX50_10420 or HLX50_18945 or HLX50_19225.
- 2 MNXM1 + MNXM10 + MNXM738927 => MNXM8 + H2O + MNXM940 in the cytosol_8. MNXR104876_c8_r, encoded by HLX50_05355 or HLX50_09775 or HLX50_10420 or HLX50_18945 or HLX50_19225.
- MNXM8 + MNXM3 => MNXM1 + MNXM5 + MNXM40333 in the cytosol_8. MNXR101882_c8, encoded by HLX50_07260.
- 2 MNXM1 + MNXM738702 + MNXM268 => H2O + MNXM5 + MNXM741240 in the cytosol_8. MNXR148007_c8_r, encoded by HLX50_12595 or HLX50_12600.
- MNXM5 + MNXM162372 => MNXM1 + MNXM738702 + MNXM5961 in the cytosol_8. MNXR135784_c8_r, encoded by HLX50_04290.
- 2 MNXM1 + MNXM10 + MNXM645 => MNXM8 + H2O + MNXM1401 in the cytosol_8. MNXR94831_c8_r, encoded by HLX50_05355 or HLX50_09775 or HLX50_10420 or HLX50_18945 or HLX50_19225.
- MNXM8 + H2O + MNXM1401 => 2 MNXM1 + MNXM10 + MNXM645 in the cytosol_8. MNXR94831_c8, encoded by HLX50_05355 or HLX50_09775 or HLX50_10420 or HLX50_18945 or HLX50_19225.
- 2 MNXM1 + MNXM10 + MNXM1572 => MNXM8 + H2O + MNXM305 in the cytosol_8. MNXR105358_c8_r, encoded by HLX50_05355 or HLX50_09775 or HLX50_10420 or HLX50_18945 or HLX50_19225.
- MNXM8 + H2O + MNXM727276 + MNXM305 => MNXM1 + MNXM10 + MNXM60 + MNXM1106156 in the cytosol_8. MNXR101668_c8, encoded by HLX50_05355 or HLX50_09775 or HLX50_10420 or HLX50_18945 or HLX50_19225.
- 3 MNXM1 + MNXM10 + MNXM726803 => MNXM8 + H2O + MNXM730595 in the cytosol_8. MNXR151083_c8_r, encoded by HLX50_05355 or HLX50_09775 or HLX50_10420 or HLX50_18945 or HLX50_19225.
- MNXM8 + H2O + MNXM730595 => 3 MNXM1 + MNXM10 + MNXM726803 in the cytosol_8. MNXR151083_c8, encoded by HLX50_05355 or HLX50_09775 or HLX50_10420 or HLX50_18945 or HLX50_19225.
- 2 MNXM1 + MNXM10 + MNXM727084 => MNXM8 + H2O + MNXM1107920 in the cytosol_8. MNXR152688_c8_r, encoded by HLX50_05355 or HLX50_09775 or HLX50_10420 or HLX50_18945 or HLX50_19225.
- MNXM8 + H2O + MNXM1107920 => 2 MNXM1 + MNXM10 + MNXM727084 in the cytosol_8. MNXR152688_c8, encoded by HLX50_05355 or HLX50_09775 or HLX50_10420 or HLX50_18945 or HLX50_19225.
- 2 MNXM1 + MNXM10 + MNXM1107209 => MNXM8 + H2O + MNXM1174 in the cytosol_8. MNXR192167_c8_r, encoded by HLX50_05355 or HLX50_09775 or HLX50_10420 or HLX50_18945 or HLX50_19225.
- MNXM8 + H2O + MNXM1174 => 2 MNXM1 + MNXM10 + MNXM1107209 in the cytosol_8. MNXR192167_c8, encoded by HLX50_05355 or HLX50_09775 or HLX50_10420 or HLX50_18945 or HLX50_19225.
- MNXM1 + MNXM10 + MNXM3794 => MNXM8 + MNXM2673 in the cytosol_8. MNXR109041_c8_r, encoded by HLX50_09400.
- MNXM8 + MNXM2673 => MNXM1 + MNXM10 + MNXM3794 in the cytosol_8. MNXR109041_c8, encoded by HLX50_09400.
- MNXM1 + MNXM10 + MNXM1174 => MNXM8 + MNXM1103845 in the cytosol_8. MNXR189056_c8_r, encoded by HLX50_21315.
- MNXM8 + MNXM1103845 => MNXM1 + MNXM10 + MNXM1174 in the cytosol_8. MNXR189056_c8, encoded by HLX50_21315.
- MNXM1 + MNXM10 + MNXM1633 => MNXM8 + MNXM2931 in the cytosol_8. MNXR94833_c8_r, encoded by HLX50_21315.
- MNXM8 + MNXM2931 => MNXM1 + MNXM10 + MNXM1633 in the cytosol_8. MNXR94833_c8, encoded by HLX50_21315.
- 2 MNXM1 + MNXM10 + MNXM3473 => MNXM8 + H2O + MNXM1633 in the cytosol_8. MNXR94840_c8_r, encoded by HLX50_05355 or HLX50_09775 or HLX50_10420 or HLX50_18945 or HLX50_19225.
- MNXM8 + H2O + MNXM1633 => 2 MNXM1 + MNXM10 + MNXM3473 in the cytosol_8. MNXR94840_c8, encoded by HLX50_05355 or HLX50_09775 or HLX50_10420 or HLX50_18945 or HLX50_19225.
- 2 MNXM1 + MNXM10 + MNXM3287 => MNXM8 + H2O + MNXM4183 in the cytosol_8. MNXR94912_c8_r, encoded by HLX50_05355 or HLX50_09775 or HLX50_10420 or HLX50_18945 or HLX50_19225.
- MNXM8 + H2O + MNXM4183 => 2 MNXM1 + MNXM10 + MNXM3287 in the cytosol_8. MNXR94912_c8, encoded by HLX50_05355 or HLX50_09775 or HLX50_10420 or HLX50_18945 or HLX50_19225.
- 2 MNXM1 + MNXM10 + MNXM730643 => MNXM8 + H2O + MNXM730543 in the cytosol_8. MNXR94928_c8_r, encoded by HLX50_05355 or HLX50_09775 or HLX50_10420 or HLX50_18945 or HLX50_19225.
- MNXM8 + H2O + MNXM730543 => 2 MNXM1 + MNXM10 + MNXM730643 in the cytosol_8. MNXR94928_c8, encoded by HLX50_05355 or HLX50_09775 or HLX50_10420 or HLX50_18945 or HLX50_19225.
- 2 MNXM1 + MNXM10 + MNXM732179 => MNXM8 + H2O + MNXM1057 in the cytosol_8. MNXR149018_c8_r, encoded by HLX50_05355 or HLX50_09775 or HLX50_10420 or HLX50_18945 or HLX50_19225.
- MNXM8 + H2O + MNXM1057 => 2 MNXM1 + MNXM10 + MNXM732179 in the cytosol_8. MNXR149018_c8, encoded by HLX50_05355 or HLX50_09775 or HLX50_10420 or HLX50_18945 or HLX50_19225.
- 2 MNXM1 + MNXM10 + MNXM91418 => MNXM8 + H2O + MNXM5416 in the cytosol_8. MNXR101326_c8_r, encoded by HLX50_05355 or HLX50_09775 or HLX50_10420 or HLX50_18945 or HLX50_19225.
- MNXM8 + H2O + MNXM5416 => 2 MNXM1 + MNXM10 + MNXM91418 in the cytosol_8. MNXR101326_c8, encoded by HLX50_05355 or HLX50_09775 or HLX50_10420 or HLX50_18945 or HLX50_19225.
- 2 MNXM1 + MNXM10 + MNXM4764 => MNXM8 + H2O + MNXM5879 in the cytosol_8. MNXR109411_c8_r, encoded by HLX50_05355 or HLX50_09775 or HLX50_10420 or HLX50_18945 or HLX50_19225.
- MNXM8 + H2O + MNXM5879 => 2 MNXM1 + MNXM10 + MNXM4764 in the cytosol_8. MNXR109411_c8, encoded by HLX50_05355 or HLX50_09775 or HLX50_10420 or HLX50_18945 or HLX50_19225.
- MNXM1 + MNXM10 + MNXM2194 => MNXM8 + MNXM3180 in the cytosol_8. MNXR109444_c8_r, encoded by HLX50_05355 or HLX50_09775 or HLX50_19225.
- MNXM8 + MNXM3180 => MNXM1 + MNXM10 + MNXM2194 in the cytosol_8. MNXR109444_c8, encoded by HLX50_05355 or HLX50_09775 or HLX50_19225.
- 2 MNXM1 + MNXM10 + MNXM2088 => MNXM8 + H2O + MNXM2194 in the cytosol_8. MNXR109445_c8_r, encoded by HLX50_05355 or HLX50_09775 or HLX50_19225.
- MNXM8 + H2O + MNXM2194 => 2 MNXM1 + MNXM10 + MNXM2088 in the cytosol_8. MNXR109445_c8, encoded by HLX50_05355 or HLX50_09775 or HLX50_19225.
- 2 MNXM1 + MNXM10 + MNXM1468 => MNXM8 + H2O + MNXM1816 in the cytosol_8. MNXR109457_c8_r, encoded by HLX50_05355 or HLX50_09775 or HLX50_10420 or HLX50_18945 or HLX50_19225.
- MNXM8 + H2O + MNXM1816 => 2 MNXM1 + MNXM10 + MNXM1468 in the cytosol_8. MNXR109457_c8, encoded by HLX50_05355 or HLX50_09775 or HLX50_10420 or HLX50_18945 or HLX50_19225.
- MNXM1 + MNXM10 + MNXM1854 => MNXM8 + MNXM736417 + MNXM726899 in the cytosol_8. MNXR109469_c8_r, encoded by HLX50_09540 or HLX50_09810.
- MNXM8 + MNXM736417 + MNXM726899 => MNXM1 + MNXM10 + MNXM1854 in the cytosol_8. MNXR109469_c8, encoded by HLX50_09540 or HLX50_09810.
- 2 MNXM1 + MNXM10 + MNXM5467 => MNXM8 + H2O + MNXM2927 in the cytosol_8. MNXR100670_c8_r, encoded by HLX50_05355 or HLX50_09775 or HLX50_10420 or HLX50_18945 or HLX50_19225.